Fatty acid metabolism - Hylobates moloch (silvery gibbon) (part 2 of 2)
KEGG pathway hmh01212
Organism: Hylobates moloch (silvery gibbon) (Eukaryotes > Animals > Mammals > Primates)
Derived from the reference map by orthology, which does not show that the pathway is active here.

beta-Oxidation (module M00087, complete in this genome)
24. 3-Oxohexanoyl-CoA <=> Butanoyl-CoA + Acetyl-CoA. Acetyl-CoA + Butanoyl-CoA <=> CoA + 3-Oxohexanoyl-CoA (R01177, EC 2.3.1.16, 2.3.1.9). Catalysed by acetyl-CoA C-acetyltransferase: ACAT2 (116473552), ACAT1 (116476896); acetyl-CoA acyltransferase 2: ACAA2; acetyl-CoA acyltransferase: HADHB; acetyl-CoA acyltransferase 1: ACAA1.
25. Butanoyl-CoA <=> Crotonoyl-CoA. Butanoyl-CoA + FAD <=> FADH2 + Crotonoyl-CoA (R01175, EC 1.3.3.6, 1.3.8.1, 1.3.8.7). Catalysed by acyl-CoA oxidase: ACOX3, ACOX1; butyryl-CoA dehydrogenase: ACADS; acyl-CoA dehydrogenase: ACADM; short-chain 2-methylacyl-CoA dehydrogenase: ACADSB.
26. Crotonoyl-CoA <=> (S)-3-Hydroxybutanoyl-CoA. (S)-3-Hydroxybutanoyl-CoA <=> Crotonoyl-CoA + H2O (R03026, EC 4.2.1.17). Catalysed by enoyl-CoA hydratase: ECHS1; enoyl-CoA hydratase / 3-hydroxyacyl-CoA dehydrogenase / 3,2-trans-enoyl-CoA isomerase: EHHADH; enoyl-CoA hydratase / long-chain 3-hydroxyacyl-CoA dehydrogenase: 116461684, HADHA.
27. (S)-3-Hydroxybutanoyl-CoA <=> Acetoacetyl-CoA. (S)-3-Hydroxybutanoyl-CoA + NAD+ <=> Acetoacetyl-CoA + NADH + H+ (R01975, EC 1.1.1.35). Catalysed by 3-hydroxyacyl-CoA dehydrogenase: HADH; enoyl-CoA hydratase / 3-hydroxyacyl-CoA dehydrogenase / 3,2-trans-enoyl-CoA isomerase: EHHADH.
28. Acetoacetyl-CoA <=> Acetyl-CoA. 2 Acetyl-CoA <=> CoA + Acetoacetyl-CoA (R00238, EC 2.3.1.16, 2.3.1.9). Catalysed by acetyl-CoA C-acetyltransferase: ACAT2, ACAT1; acetyl-CoA acyltransferase 2: ACAA2; acetyl-CoA acyltransferase: HADHB; acetyl-CoA acyltransferase 1: ACAA1.

Fatty acid elongation in mitochondria (module M00085, complete in this genome)
1. Acyl-CoA + Acetyl-CoA => 3-Oxoacyl-CoA. Acyl-CoA + Acetyl-CoA <=> CoA + 3-Oxoacyl-CoA (R00391, EC 2.3.1.16). Catalysed by acetyl-CoA acyltransferase 2: ACAA2; acetyl-CoA acyltransferase: HADHB.
2. 3-Oxoacyl-CoA => (3S)-3-Hydroxyacyl-CoA. (3S)-3-Hydroxyacyl-CoA + NAD+ <=> 3-Oxoacyl-CoA + NADH + H+ (R01778, EC 1.1.1.211, 1.1.1.35). Catalysed by 3-hydroxyacyl-CoA dehydrogenase: HADH; enoyl-CoA hydratase / long-chain 3-hydroxyacyl-CoA dehydrogenase: 116461684, HADHA.
3. (3S)-3-Hydroxyacyl-CoA => trans-2,3-Dehydroacyl-CoA. (3S)-3-Hydroxyacyl-CoA <=> trans-2,3-Dehydroacyl-CoA + H2O (R02685, EC 4.2.1.17). Catalysed by enoyl-CoA hydratase: ECHS1; enoyl-CoA hydratase / long-chain 3-hydroxyacyl-CoA dehydrogenase: 116461684, HADHA.
4. trans-2,3-Dehydroacyl-CoA => Acyl-CoA. Acyl-CoA + NADP+ <=> trans-2,3-Dehydroacyl-CoA + NADPH + H+ (R07162, EC 1.3.1.38). Catalysed by mitochondrial enoyl-[acyl-carrier protein] reductase / trans-2-enoyl-CoA reductase: MECR.
5. From the substrate of step 1: Butanoyl-CoA + Acetyl-CoA <=> 3-Oxohexanoyl-CoA. Reaction R01177 (ACAT2, ACAT1, ACAA2, HADHB, ACAA1), as in step 24 of module M00087.
6. 3-Oxohexanoyl-CoA <=> (S)-Hydroxyhexanoyl-CoA. Reaction R04748 (HADH, EHHADH, 116461684, HADHA), as in step 23 of module M00087.
7. (S)-Hydroxyhexanoyl-CoA <=> trans-Hex-2-enoyl-CoA. Reaction R04749 (ECHS1, EHHADH, 116461684, HADHA), as in step 22 of module M00087.
8. trans-Hex-2-enoyl-CoA => Hexanoyl-CoA. trans-Hex-2-enoyl-CoA + NADPH + H+ <=> Hexanoyl-CoA + NADP+ (R06985, EC 1.3.1.38). Catalysed by mitochondrial enoyl-[acyl-carrier protein] reductase / trans-2-enoyl-CoA reductase: MECR.
9. Hexanoyl-CoA + Acetyl-CoA <=> 3-Oxooctanoyl-CoA. Reaction R04747 (ACAA2, HADHB, ACAA1), as in step 20 of module M00087.
10. 3-Oxooctanoyl-CoA <=> (S)-3-Hydroxyoctanoyl-CoA. Reaction R04745 (HADH, EHHADH, 116461684, HADHA), as in step 19 of module M00087.
11. (S)-3-Hydroxyoctanoyl-CoA <=> trans-Oct-2-enoyl-CoA. Reaction R04746 (ECHS1, EHHADH, 116461684, HADHA), as in step 18 of module M00087.
12. trans-Oct-2-enoyl-CoA => Octanoyl-CoA. Octanoyl-CoA + NADP+ <=> trans-Oct-2-enoyl-CoA + NADPH + H+ (R03776, EC 1.3.1.38). Catalysed by mitochondrial enoyl-[acyl-carrier protein] reductase / trans-2-enoyl-CoA reductase: MECR.
13. Octanoyl-CoA + Acetyl-CoA <=> 3-Oxodecanoyl-CoA. Reaction R03778 (ACAA2, HADHB, ACAA1), as in step 16 of module M00087.
14. 3-Oxodecanoyl-CoA <=> (S)-Hydroxydecanoyl-CoA. Reaction R04743 (HADH, EHHADH, 116461684, HADHA), as in step 15 of module M00087.
15. (S)-Hydroxydecanoyl-CoA <=> trans-Dec-2-enoyl-CoA. Reaction R04744 (ECHS1, EHHADH, 116461684, HADHA), as in step 14 of module M00087.
16. trans-Dec-2-enoyl-CoA => Decanoyl-CoA. Decanoyl-CoA + NADP+ <=> trans-Dec-2-enoyl-CoA + NADPH + H+ (R04753, EC 1.3.1.38). Catalysed by mitochondrial enoyl-[acyl-carrier protein] reductase / trans-2-enoyl-CoA reductase: MECR.
17. Decanoyl-CoA + Acetyl-CoA <=> 3-Oxododecanoyl-CoA. Reaction R04742 (ACAA2, HADHB, ACAA1), as in step 12 of module M00087.
18. 3-Oxododecanoyl-CoA <=> (S)-3-Hydroxydodecanoyl-CoA. Reaction R04741 (HADH, EHHADH, 116461684, HADHA), as in step 11 of module M00087.
19. (S)-3-Hydroxydodecanoyl-CoA <=> 2-trans-Dodecenoyl-CoA. Reaction R04170 (ECHS1, EHHADH, 116461684, HADHA), as in step 10 of module M00087.
20. 2-trans-Dodecenoyl-CoA => Lauroyl-CoA. Lauroyl-CoA + NADP+ <=> 2-trans-Dodecenoyl-CoA + NADPH + H+ (R03856, EC 1.3.1.38). Catalysed by mitochondrial enoyl-[acyl-carrier protein] reductase / trans-2-enoyl-CoA reductase: MECR.
21. Lauroyl-CoA + Acetyl-CoA <=> 3-Oxotetradecanoyl-CoA. Reaction R03858 (ACAA2, HADHB, ACAA1), as in step 8 of module M00087.
22. 3-Oxotetradecanoyl-CoA <=> (S)-3-Hydroxytetradecanoyl-CoA. Reaction R04739 (HADH, EHHADH, 116461684, HADHA), as in step 7 of module M00087.
23. (S)-3-Hydroxytetradecanoyl-CoA <=> trans-Tetradec-2-enoyl-CoA. Reaction R04740 (ECHS1, EHHADH, 116461684, HADHA), as in step 6 of module M00087.
24. trans-Tetradec-2-enoyl-CoA => Tetradecanoyl-CoA. Tetradecanoyl-CoA + NADP+ <=> trans-Tetradec-2-enoyl-CoA + NADPH + H+ (R03989, EC 1.3.1.38). Catalysed by mitochondrial enoyl-[acyl-carrier protein] reductase / trans-2-enoyl-CoA reductase: MECR.
25. Tetradecanoyl-CoA + Acetyl-CoA <=> 3-Oxopalmitoyl-CoA. Reaction R03991 (ACAA2, HADHB, ACAA1), as in step 4 of module M00087.
26. 3-Oxopalmitoyl-CoA <=> (S)-3-Hydroxyhexadecanoyl-CoA. Reaction R04737 (HADH, EHHADH, 116461684, HADHA), as in step 3 of module M00087.
27. (S)-3-Hydroxyhexadecanoyl-CoA <=> trans-Hexadec-2-enoyl-CoA. Reaction R04738 (ECHS1, EHHADH, 116461684, HADHA), as in step 2 of module M00087.
28. trans-Hexadec-2-enoyl-CoA => Palmitoyl-CoA. Palmitoyl-CoA + NADP+ <=> trans-Hexadec-2-enoyl-CoA + NADPH + H+ (R01278, EC 1.3.1.38). Catalysed by mitochondrial enoyl-[acyl-carrier protein] reductase / trans-2-enoyl-CoA reductase: MECR.

beta-Oxidation, peroxisome, VLCFA (module M00861, complete in this genome)
1. (6Z,9Z,12Z,15Z,18Z,21Z)-Tetracosahexaenoyl-CoA => (2E,6Z,9Z,12Z,15Z,18Z,21Z)-Tetracosaheptaenoyl-CoA. (6Z,9Z,12Z,15Z,18Z,21Z)-Tetracosahexaenoyl-CoA + Oxygen <=> (2E,6Z,9Z,12Z,15Z,18Z,21Z)-Tetracosaheptaenoyl-CoA + Hydrogen peroxide (R07934, EC 1.3.3.6). Catalysed by acyl-CoA oxidase: ACOX3, ACOX1.
2. (2E,6Z,9Z,12Z,15Z,18Z,21Z)-Tetracosaheptaenoyl-CoA => (3R,6Z,9Z,12Z,15Z,18Z,21Z)-3-Hydroxytetracosahexaenoyl-CoA. (3R,6Z,9Z,12Z,15Z,18Z,21Z)-3-Hydroxytetracosahexaenoyl-CoA <=> (2E,6Z,9Z,12Z,15Z,18Z,21Z)-Tetracosaheptaenoyl-CoA + H2O (R07935, EC 4.2.1.119). Catalysed by (3R)-3-hydroxyacyl-CoA dehydrogenase / 3a,7a,12a-trihydroxy-5b-cholest-24-enoyl-CoA hydratase / enoyl-CoA hydratase 2: HSD17B4 (116470899).
3. (3R,6Z,9Z,12Z,15Z,18Z,21Z)-3-Hydroxytetracosahexaenoyl-CoA => (6Z,9Z,12Z,15Z,18Z,21Z)-3-Oxotetracosahexaenoyl-CoA. (3R,6Z,9Z,12Z,15Z,18Z,21Z)-3-Hydroxytetracosahexaenoyl-CoA + NAD+ <=> (6Z,9Z,12Z,15Z,18Z,21Z)-3-Oxotetracosahexaenoyl-CoA + NADH + H+ (R07936, EC 1.1.1.-). Catalysed by (3R)-3-hydroxyacyl-CoA dehydrogenase / 3a,7a,12a-trihydroxy-5b-cholest-24-enoyl-CoA hydratase / enoyl-CoA hydratase 2: HSD17B4.
4. (6Z,9Z,12Z,15Z,18Z,21Z)-3-Oxotetracosahexaenoyl-CoA => (4Z,7Z,10Z,13Z,16Z,19Z)-Docosahexaenoyl-CoA. (4Z,7Z,10Z,13Z,16Z,19Z)-Docosahexaenoyl-CoA + Acetyl-CoA <=> CoA + (6Z,9Z,12Z,15Z,18Z,21Z)-3-Oxotetracosahexaenoyl-CoA (R07937, EC 2.3.1.16, 2.3.1.176). Catalysed by acetyl-CoA acyltransferase 1: ACAA1; sterol carrier protein 2: SCP2 (116457731).
5. New starting compound: (6Z,9Z,12Z,15Z,18Z)-Tetracosapentaenoyl-CoA => (2E,6Z,9Z,12Z,15Z,18Z)-Tetracosahexaenoyl-CoA. (6Z,9Z,12Z,15Z,18Z)-Tetracosapentaenoyl-CoA + Oxygen <=> (2E,6Z,9Z,12Z,15Z,18Z)-Tetracosahexaenoyl-CoA + Hydrogen peroxide (R07950, EC 1.3.3.6). Catalysed by acyl-CoA oxidase: ACOX3, ACOX1.
6. (2E,6Z,9Z,12Z,15Z,18Z)-Tetracosahexaenoyl-CoA => (3R,6Z,9Z,12Z,15Z,18Z)-3-Hydroxytetracosapentaenoyl-CoA. (3R,6Z,9Z,12Z,15Z,18Z)-3-Hydroxytetracosapentaenoyl-CoA <=> (2E,6Z,9Z,12Z,15Z,18Z)-Tetracosahexaenoyl-CoA + H2O (R07951, EC 4.2.1.119). Catalysed by (3R)-3-hydroxyacyl-CoA dehydrogenase / 3a,7a,12a-trihydroxy-5b-cholest-24-enoyl-CoA hydratase / enoyl-CoA hydratase 2: HSD17B4.
7. (3R,6Z,9Z,12Z,15Z,18Z)-3-Hydroxytetracosapentaenoyl-CoA => (6Z,9Z,12Z,15Z,18Z)-3-Oxotetracosapentaenoyl-CoA. (3R,6Z,9Z,12Z,15Z,18Z)-3-Hydroxytetracosapentaenoyl-CoA + NAD+ <=> (6Z,9Z,12Z,15Z,18Z)-3-Oxotetracosapentaenoyl-CoA + NADH + H+ (R07952, EC 1.1.1.-). Catalysed by (3R)-3-hydroxyacyl-CoA dehydrogenase / 3a,7a,12a-trihydroxy-5b-cholest-24-enoyl-CoA hydratase / enoyl-CoA hydratase 2: HSD17B4.
8. (6Z,9Z,12Z,15Z,18Z)-3-Oxotetracosapentaenoyl-CoA => (4Z,7Z,10Z,13Z,16Z)-Docosapentaenoyl-CoA. (4Z,7Z,10Z,13Z,16Z)-Docosapentaenoyl-CoA + Acetyl-CoA <=> CoA + (6Z,9Z,12Z,15Z,18Z)-3-Oxotetracosapentaenoyl-CoA (R07953, EC 2.3.1.16, 2.3.1.176). Catalysed by acetyl-CoA acyltransferase 1: ACAA1; sterol carrier protein 2: SCP2.

Fatty acid biosynthesis, initiation (module M00082, complete in this genome)
1. Acetyl-CoA => Malonyl-CoA. ATP + Acetyl-CoA + HCO3- <=> ADP + Orthophosphate + Malonyl-CoA (R00742, EC 6.4.1.2). Catalysed by acetyl-CoA carboxylase / biotin carboxylase 1: ACACA (116474552).
2. Malonyl-CoA => Malonyl-[acyl-carrier protein]. Malonyl-CoA + Acyl-carrier protein <=> CoA + Malonyl-[acyl-carrier protein] (R01626, EC 2.3.1.39, 2.3.1.85). Catalysed by [acyl-carrier-protein] S-malonyltransferase: MCAT (116459496); fatty acid synthase, animal type: FASN, 116810414.
3. From the substrate of step 1: Acetyl-CoA => Acetyl-[acyl-carrier protein]. Acetyl-CoA + Acyl-carrier protein <=> CoA + Acetyl-[acyl-carrier protein] (R01624, EC 2.3.1.85). Catalysed by fatty acid synthase, animal type: FASN, 116810414.
4. Acetyl-[acyl-carrier protein] + Malonyl-[acyl-carrier protein] => Acetoacetyl-[acp]. Reaction R04355 (FASN, 116810414, OXSM), as in step 1 of module M00083.

Further reactions
* Hexadecanoic acid => Palmitoyl-CoA. ATP + Hexadecanoic acid + CoA <=> AMP + Palmitoyl-CoA + Diphosphate (R01280, EC 6.2.1.3). Catalysed by long-chain-fatty-acid---CoA ligase: ACSL1 (116466072), ACSL6 (116470848), ACSL5 (116483662), ACSL3 (116810239), ACSL4 (116811151); long-chain-fatty-acid---CoA ligase: ACSBG2 (116478314), ACSBG1 (116482600).
* Hexadecanoyl-[acp] => Hexadecanoic acid. Hexadecanoyl-[acp] + H2O <=> Acyl-carrier protein + Hexadecanoic acid (R01706, EC 2.3.1.85). Catalysed by fatty acid synthase, animal type: FASN, 116810414.
* Hexadecanoyl-[acp] => 3-Oxostearoyl-[acp]. Hexadecanoyl-[acp] + Malonyl-[acyl-carrier protein] <=> 3-Oxostearoyl-[acp] + Acyl-carrier protein + CO2 (R07762, EC 2.3.1.179, 2.3.1.199). Catalysed by 3-oxoacyl-[acyl-carrier-protein] synthase II: OXSM; elongation of very long chain fatty acids protein 6: ELOVL6 (116462739).
* Palmitoyl-CoA => Hexadecanoic acid. Palmitoyl-CoA + H2O <=> CoA + Hexadecanoic acid (R01274, EC 3.1.2.22). Catalysed by palmitoyl-protein thioesterase: PPT2 (116460303), PPT1 (116473004).
* Palmitoyl-CoA => 3-Oxostearoyl-CoA. Malonyl-CoA + Palmitoyl-CoA <=> 3-Oxostearoyl-CoA + CoA + CO2 (R07758, EC 2.3.1.199). Catalysed by elongation of very long chain fatty acids protein 6: ELOVL6.
* 3-Oxostearoyl-CoA => 3-Hydroxyoctadecanoyl-CoA. 3-Oxostearoyl-CoA + NADPH + H+ <=> 3-Hydroxyoctadecanoyl-CoA + NADP+ (R07759, EC 1.1.1.330). Catalysed by 17beta-estradiol 17-dehydrogenase / very-long-chain 3-oxoacyl-CoA reductase: HSD17B12 (116476332).
* 3-Hydroxyoctadecanoyl-CoA => (2E)-Octadecenoyl-CoA. 3-Hydroxyoctadecanoyl-CoA <=> (2E)-Octadecenoyl-CoA + H2O (R07760, EC 4.2.1.134). Catalysed by very-long-chain (3R)-3-hydroxyacyl-CoA dehydratase: HACD4 (116458844), HACD2 (116466851), HACD1 (116475566), HACD3 (116482033), 116813818.
* (2E)-Octadecenoyl-CoA => Stearoyl-CoA. (2E)-Octadecenoyl-CoA + NADPH + H+ <=> Stearoyl-CoA + NADP+ (R07761, EC 1.3.1.93). Catalysed by very-long-chain enoyl-CoA reductase: TECR (116478598).
* Links Stearoyl-CoA and Oleoyl-CoA. Stearoyl-CoA + 2 Ferrocytochrome b5 + Oxygen + 2 H+ <=> Oleoyl-CoA + 2 Ferricytochrome b5 + 2 H2O (R02222, EC 1.14.19.1). Catalysed by stearoyl-CoA desaturase (Delta-9 desaturase): SCD5 (116466109), SCD (116485077).
* Linoleoyl-CoA => gamma-Linolenoyl-CoA. Linoleoyl-CoA + 2 Ferrocytochrome b5 + Oxygen + 2 H+ <=> gamma-Linolenoyl-CoA + 2 Ferricytochrome b5 + 2 H2O (R03814, EC 1.14.19.3). Catalysed by acyl-CoA 6-desaturase (Delta-6 desaturase): FADS2 (116468868).
* (9Z,12Z,15Z)-Octadecatrienoyl-CoA => (6Z,9Z,12Z,15Z)-Octadecatetraenoyl-CoA. (9Z,12Z,15Z)-Octadecatrienoyl-CoA + 2 Ferrocytochrome b5 + Oxygen + 2 H+ <=> (6Z,9Z,12Z,15Z)-Octadecatetraenoyl-CoA + 2 Ferricytochrome b5 + 2 H2O (R07933, EC 1.14.19.3). Catalysed by acyl-CoA 6-desaturase (Delta-6 desaturase): FADS2.
* Oleoyl-CoA => (6Z,9Z)-Octadecadienoyl-CoA. Oleoyl-CoA + 2 Ferrocytochrome b5 + Oxygen + 2 H+ <=> (6Z,9Z)-Octadecadienoyl-CoA + 2 Ferricytochrome b5 + 2 H2O (R12167, EC 1.14.19.3). Catalysed by acyl-CoA 6-desaturase (Delta-6 desaturase): FADS2.
* L-Palmitoylcarnitine => Palmitoyl-CoA. Palmitoyl-CoA + L-Carnitine <=> CoA + L-Palmitoylcarnitine (R01923, EC 2.3.1.21). Catalysed by carnitine O-palmitoyltransferase 1, liver isoform: CPT1A (116469106); carnitine O-palmitoyltransferase 2: CPT2 (116457918); carnitine O-palmitoyltransferase 1, muscle isoform: CPT1B (116458992); carnitine O-palmitoyltransferase 1, brain isoform: CPT1C (116478189).
* (9Z,12Z,15Z,18Z,21Z)-Tetracosapentaenoyl-CoA => (6Z,9Z,12Z,15Z,18Z,21Z)-Tetracosahexaenoyl-CoA. (9Z,12Z,15Z,18Z,21Z)-Tetracosapentaenoyl-CoA + 2 Ferrocytochrome b5 + Oxygen + 2 H+ <=> (6Z,9Z,12Z,15Z,18Z,21Z)-Tetracosahexaenoyl-CoA + 2 Ferricytochrome b5 + 2 H2O (R11110, EC 1.14.19.3). Catalysed by acyl-CoA 6-desaturase (Delta-6 desaturase): FADS2.
* (9Z,12Z,15Z,18Z)-Tetracosatetraenoyl-CoA => (6Z,9Z,12Z,15Z,18Z)-Tetracosapentaenoyl-CoA. (9Z,12Z,15Z,18Z)-Tetracosatetraenoyl-CoA + 2 Ferrocytochrome b5 + Oxygen + 2 H+ <=> (6Z,9Z,12Z,15Z,18Z)-Tetracosapentaenoyl-CoA + 2 Ferricytochrome b5 + 2 H2O (R11111, EC 1.14.19.3). Catalysed by acyl-CoA 6-desaturase (Delta-6 desaturase): FADS2.
* Icosenoyl-CoA => (8Z,11Z)-Icosadienoyl-CoA. Icosenoyl-CoA + 2 Ferrocytochrome b5 + Oxygen + 2 H+ <=> (8Z,11Z)-Icosadienoyl-CoA + 2 Ferricytochrome b5 + 2 H2O (R12168, EC 1.14.19.3). Catalysed by acyl-CoA 6-desaturase (Delta-6 desaturase): FADS2.
* (8Z,11Z)-Icosadienoyl-CoA => (5Z,8Z,11Z)-Icosatrienoyl-CoA. (8Z,11Z)-Icosadienoyl-CoA + 2 Ferrocytochrome b5 + Oxygen + 2 H+ <=> (5Z,8Z,11Z)-Icosatrienoyl-CoA + 2 Ferricytochrome b5 + 2 H2O (R12169, EC 1.14.19.44). Catalysed by acyl-CoA (8-3)-desaturase (Delta-5 desaturase): FADS1 (116468867).
* (11Z,14Z,17Z)-Icosatrienoyl-CoA => (8Z,11Z,14Z,17Z)-Icosatetraenoyl-CoA. (11Z,14Z,17Z)-Icosatrienoyl-CoA + 2 Ferrocytochrome b5 + Oxygen + 2 H+ <=> (8Z,11Z,14Z,17Z)-Icosatetraenoyl-CoA + 2 Ferricytochrome b5 + 2 H2O (R12170, EC 1.14.19.3). Catalysed by acyl-CoA 6-desaturase (Delta-6 desaturase): FADS2.
* (8Z,11Z,14Z,17Z)-Icosatetraenoyl-CoA => (5Z,8Z,11Z,14Z,17Z)-Icosapentaenoyl-CoA. (8Z,11Z,14Z,17Z)-Icosatetraenoyl-CoA + 2 Ferrocytochrome b5 + Oxygen + 2 H+ <=> (5Z,8Z,11Z,14Z,17Z)-Icosapentaenoyl-CoA + 2 Ferricytochrome b5 + 2 H2O (R11060, EC 1.14.19.44). Catalysed by acyl-CoA (8-3)-desaturase (Delta-5 desaturase): FADS1.
* (11Z,14Z)-Icosadienoyl-CoA => 8,11,14-Eicosatrienoyl-CoA. (11Z,14Z)-Icosadienoyl-CoA + 2 Ferrocytochrome b5 + Oxygen + 2 H+ <=> 8,11,14-Eicosatrienoyl-CoA + 2 Ferricytochrome b5 + 2 H2O (R12171, EC 1.14.19.3). Catalysed by acyl-CoA 6-desaturase (Delta-6 desaturase): FADS2.
* 8,11,14-Eicosatrienoyl-CoA => Arachidonyl-CoA. 8,11,14-Eicosatrienoyl-CoA + 2 Ferrocytochrome b5 + Oxygen + 2 H+ <=> Arachidonyl-CoA + 2 Ferricytochrome b5 + 2 H2O (R11059, EC 1.14.19.44). Catalysed by acyl-CoA (8-3)-desaturase (Delta-5 desaturase): FADS1.
* Malonate => Malonyl-CoA. ATP + Malonate + CoA <=> AMP + Diphosphate + Malonyl-CoA (R12300, EC 6.2.1.76, 6.2.1.-). Catalysed by malonyl-CoA/methylmalonyl-CoA synthetase: ACSF3 (116470699).

Other genes on the map
* ELOVL2 (116460167): elongation of very long chain fatty acids protein 2 isoform X1 [K10205; EC 2.3.1.199]
* ELOVL5 (116460455): elongation of very long chain fatty acids protein 5 isoform X1 [K10244; EC 2.3.1.199]
* ELOVL1 (116473058): elongation of very long chain fatty acids protein 1 [K10247; EC 2.3.1.199]
* ELOVL3 (116478600): elongation of very long chain fatty acids protein 3 [K10248; EC 2.3.1.199]
* ELOVL4 (116468659): elongation of very long chain fatty acids protein 4 [K10249; EC 2.3.1.199]
* ELOVL7 (116462496): elongation of very long chain fatty acids protein 7 isoform X1 [K10250; EC 2.3.1.199]
* HSD17B8 (116460448): (3R)-3-hydroxyacyl-CoA dehydrogenase isoform X2 [K13370; EC 1.1.1.62, 1.1.1.239]

Modules complete in this genome
* beta-Oxidation, acyl-CoA synthesis (M00086)
* Fatty acid elongation in endoplasmic reticulum (M00415)
* Fatty acid biosynthesis, initiation (M00082)
* Fatty acid biosynthesis, elongation (M00083)
* Fatty acid elongation in mitochondria (M00085)
* beta-Oxidation (M00087)
* beta-Oxidation, peroxisome, VLCFA (M00861)
* Fatty acid biosynthesis in mitochondria, animals (M00873)
